blankName (saracardoso/Metabolic_Models): Isolated
Organism: Homo sapiens
21 reactions and 474 genes.

1. MAR08643, EC 3.1.1.1, 3.1.1.84, 3.1.1.56
   cocaine + H2O → benzoate + ecgonine-methyl ester + H+  (cytosol)
   Genes: CES5A or CES3 or CES2 or CES1
   KEGG R06728; MetaNetX MNXR110488 Closed in the default model.

2. MAR08645, EC 3.1.1.84
   cocaine + H2O → benzoate + ecgonine-methyl ester + H+  (endoplasmic reticulum)
   Genes: CES2
   KEGG R06728; MetaNetX MNXR96850

3. MAR09465, EC 3.2.1.10
   H2O + isomaltose → 2 glucose  (extracellular)
   Genes: SI
   Evidence: PMID 17194452
   KEGG R01718; MetaNetX MNXR101625, MNXR107140 Closed in the default model.

4. MAR09474, EC 2.1.1.6
   hippurate + SAM → H+ + O-methylhippurate + SAH  (cytosol)
   Genes: COMT or LRRC51 or TOMT
   Evidence: PMID 4436409
   MetaNetX MNXR103614 Closed in the default model.

5. MAR09483, EC 3.4.21.59
   2 H2O + kinetensin → kinetensin 1-3 + kinetensin 4-8 + leucine  (extracellular)
   Genes: TPSD1 or TPSAB1 or TPSB2
   Evidence: PMID 1800960 Closed in the default model.

6. MAR09801, EC 2.7.1.81
   GTP + L-hydroxylysine ⇌ GDP + 5-Phosphonooxy-L-lysine  (cytosol)
   Genes: HYKK
   KEGG R03378; MetaNetX MNXR100675

7. MAR09807, EC 4.2.3.134
   H2O + 5-Phosphonooxy-L-lysine → 2-aminoadipate 6-semialdehyde + H+ + NH3 + Pi  (cytosol)
   Genes: PHYKPL
   KEGG R10270; MetaNetX MNXR95619

8. MAR09556, EC 3.2.1.23
   H2O + lactose-6-phosphate → lactose + Pi  (extracellular)
   Genes: LCT and GLB1L and GLB1 and TMPPE
   Evidence: PMID 3109378
   KEGG R01679; MetaNetX MNXR105332 Closed in the default model.

9. MAR09561
   H2O + retinyl palmitate → H+ + palmitate + retinol  (extracellular)
   Genes: CLPS
   Evidence: PMID 10769148, 8017323
   KEGG R02368; MetaNetX MNXR125123

10. MAR09571, EC 2.3.2.2
   gamma-glutamyl-beta-cyanoalanine + H2O → glutamate + H+ + L-3-cyanoalanine  (extracellular)
   Genes: GGT5 or GGT1 or GGTLC2 or GGT7 or GGT2P or GGT6 or GGTLC3
   Evidence: PMID 1968061
   KEGG R03970; MetaNetX MNXR105361 Closed in the default model.

11. MAR09572, EC 2.3.2.2
   glutamate + 2 H+ + L-3-cyanoalanine → CO2 + gamma-glutamyl-3-aminopropiononitrile + H2O  (extracellular)
   Genes: GGT5 or GGT1 or GGTLC2 or GGT7 or GGT2P or GGT6 or GGTLC3
   Evidence: PMID 1968061
   KEGG R03971; MetaNetX MNXR105362, MNXR108560 Closed in the default model.

12. Formation of Alanylalanine (MAR09798), EC 6.3.2.4
   ATP + 2 D-alanine → ADP + H+ + Pi + D-alanyl-D-alanine  (cytosol)
   Rhea 11225, 11224; KEGG R01150; MetaNetX MNXR95678 Closed in the default model.

13. Hydrolysis of Alanylalanine (MAR06861)
   H2O + D-alanyl-D-alanine → 2 alanine  (cytosol)
   Genes: CNDP2 or CNDP1
   Evidence: PMID 6993048, 4652039, 4919261, 20178671, 12473676
   MetaNetX MNXR95674 Closed in the default model.

14. MAR09488, EC 2.7.11.19
   2 [phosphorylase B] + 4 ATP → [phosphorylase A] + 4 ADP  (cytosol)
   Genes: (PHKA1 and PHKB and PHKG1) or PHKA2 or CALM2 or PHKG2 or CALM3 or CALM1
   KEGG R00076; MetaNetX MNXR106377 Closed in the default model.

15. MAR09489, EC 3.1.3.17
   [phosphorylase A] + 4 H2O → 2 [phosphorylase B] + 4 H+ + 4 Pi  (cytosol)
   KEGG R00077; MetaNetX MNXR106378 Closed in the default model.

16. MAR09493, EC 2.7.11.18
   MAM00190c + ATP → [myosin light chain]-phosphate + ADP  (cytosol)
   Genes: MYLK or MYLK2 or OBSL1 or MYLK3 or MYLK4
   KEGG R03150; MetaNetX MNXR107985 Closed in the default model.

17. MAR09494, EC 3.1.3.53
   [myosin light chain]-phosphate + H2O → MAM00190c + H+ + Pi  (cytosol)
   KEGG R03151; MetaNetX MNXR107986 Closed in the default model.

18. MAR09516, EC 3.1.3.43
   [pyruvate dehydrogenase (acetyl transferring)]-phosphate + H2O → [pyruvate dehydrogenase (acetyl transferring)] + Pi  (cytosol)
   Genes: PDP1 or PDP2
   KEGG R03450; MetaNetX MNXR108180 Closed in the default model.

19. MAR09517, EC 2.7.11.2
   [pyruvate dehydrogenase (acetyl transferring)] + ATP → [pyruvate dehydrogenase (acetyl transferring)]-phosphate + ADP + H+  (cytosol)
   Genes: PDK4 or PDK2 or PDK3 or PDK1
   KEGG R03449; MetaNetX MNXR108179 Closed in the default model.

20. MAR09577, EC 2.7.11.1, 2.7.11.8, 2.7.11.9, 2.7.11.10, 2.7.11.11, 2.7.11.12, 2.7.11.13, 2.7.11.17, 2.7.11.21, 2.7.11.22, 2.7.11.24, 2.7.11.25, 2.7.11.30, 2.7.12.1, 2.7.12.2
   [protein] + ATP → ADP + phosphoprotein  (cytosol)
   Genes: (TGFBR1 and TGFBR2) or (IKBKB and CHUK) or (TRPM7 and TRPM6) or (CSNK2A2 and CSNK2A1) or (CDK8 and CDK19) or (RAF1 and BRAF) or CAMKK1 or PRKAR2B or MAP3K14 or MAP3K9 or CDKL3 or MARK4 or CDKL5 or CAMK1G or CDK11A or DYRK4 or MAP4K3 or MAP4K5 or CLK1 or PRKCH or VRK2 or MAP2K3 or DAPK2 or TRIO or MAPK9 or EIF2AK2 or CDK14 or CAMK2B or RIOK2 or CDK17 or WNK1 or HIPK2 or PKN2 or MAP2K4 or SLK or PRKCQ or CDK13 or PRKCZ or ROCK1 or MAST4 or MAPK6 or TESK2 or CSNK2A2 or CAMK2A or MAP4K4 or RPS6KA2 or MYO3B or PRKACA or RPS6KA6 or SPEG or MARK2 or STK10 or MAP3K13 or NUAK1 or MARK3 or MAP2K7 or PAK3 or ARAF or MKNK1 or MOK or STK17B or ULK2 or MAP3K4 or MAST2 or EIF2AK1 or NLK or AURKA or MAPKAPK5 or IRAK3 or MAP3K20 or MAP3K1 or MYO3A or SRPK1 or CDC7 or MAST3 or MKNK2 or MAPK1 or CDKL1 or VRK1 or RPS6KA5 or SGK2 or STK4 or CSNK2A1 or PAK5 or RIOK3 or PIM2 or CDK16 or STK24 or MAPK3 or SGK3 or RIPK2 or STK3 or MAP4K1 or DMPK or VRK3 or AURKC or DYRK1B or AKT2 or PRKD2 or MAST1 or CDK6 or PRKAG2 or LIMK1 or TESK1 or MAPK8 or BMPR1A or MAP3K8 or RPS6KB1 or PRKAR1A or MAP2K6 or MAPK10 or HIPK3 or CAMKK2 or MAK or MAPK14 or STK38 or CILK1 or PRP4K or TTK or CERT1 or CLK4 or CSNK1A1 or PRKAR2A or NEK11 or MAPKAPK3 or ACVR2B or NEK4 or ACVR1 or STK16 or PASK or STK25 or PRKD3 or AAK1 or MARK1 or AKT3 or CDK18 or NEK2 or RPS6KA1 or STK11 or SGK1 or NEK6 or NEK9 or MASTL or ACVR2A or CIT or PKN1 or CDK2 or ACVR1C or RIOK1 or GTF2F1 or STK35 or WNK4 or PRKCG or MAP2K2 or DYRK2 or PKMYT1 or EIF2AK4 or RIPK3 or PRKCSH or STK33 or PAK4 or MAP3K10 or PNCK or LATS1 or PRKAB2 or PRKAA1 or DSTYK or DCLK1 or CSNK1G2 or CDK7 or IRAK2 or CAMK1 or ROCK2 or ERN2 or STK26 or TAOK3 or SRPK2 or MAP3K7 or AMHR2 or CDK4 or ACVR1B or NEK3 or RPS6KC1 or CDK9 or PIM1 or RIPK1 or NEK1 or MAP2K5 or PAK6 or CDK15 or PRKG2 or BMPR1B or BMP2K or CDKL2 or ACVRL1 or MAP3K12 or TSSK4 or ULK3 or PDPK1 or MINK1 or CSNK1D or MAPK4 or HUNK or AKT1 or PLK4 or MAP3K6 or PRKACB or DYRK3 or MAP3K21 or CDC42BPA or CAMK2D or PLK2 or MYLK4 or TLK2 or CASK or TAF1 or PSKH2 or CAMK2G or PAK1 or ATM or CHEK1 or TAOK2 or LATS2 or CSNK1G3 or NEK7 or UHMK1 or CAMK4 or STK32B or PRKCA or LRRK1 or TNIK or TTN or CDK20 or MAPK13 or BUB1B or SMG1 or DYRK1A or PINK1 or PSKH1 or KALRN or PKN3 or BRSK1 or TAOK1 or SIK3 or NEK8 or RPS6KA4 or PRKAA2 or TSSK3 or MAPKAPK2 or HIPK1 or STK36 or NUAK2 or PRKCI or SNRK or PRKCD or STK17A or CDK5 or FASTK or PRKACG or WNK2 or MELK or STK32C or ILK or WEE1 or MAPK7 or PRKCB or PLK1 or CDK12 or DAPK3 or ULK4 or MAP4K2 or PBK or MLKL or MAP2K1 or CSNK1G1 or STK32A or BUB1 or MAP3K2 or SIK2 or CDK1 or DCLK2 or PRKCE or CDC42BPG or EIF2AK3 or TP53RK or MOS or OXSR1 or MAP3K11 or PLK3 or BRSK2 or ATR or RPS6KB2 or CLK2 or ULK1 or RPS6KA3 or TSSK6 or ERN1 or GAK or AURKB or CLK3 or CSNK1A1L or PAK2 or MAP3K15 or MAPK15 or LMTK1 or LIMK2 or CAMK1D or RIPK4 or TBK1 or CHEK2 or PRKX or IRAK1 or PRKD1 or SRPK3 or CDK10 or MAPK11 or PRKG1 or BCR or MAPK12 or PRKAR1B or SBK1 or LRRK2 or STK31 or PIK3R4 or WNK3 or DAPK1 or NEK5 or MAP3K5 or IRAK4 or PIM3 or TLK1 or STK39 or CDC42BPB or MAP3K3 or BMPR2 or WHR1 or CSNK2B or CDKL4 or TSSK2 or STK38L or TSSK1B or CSNK1E or WEE2 or CDK11B or CDK3 or PRKDC or IKBKE
   KEGG R00162; MetaNetX MNXR106414 Closed in the default model.

21. MAR09578, EC 3.1.3.16
   H2O + phosphoprotein → [protein] + H+ + Pi  (cytosol)
   Genes: (PPP3CA and PPP3R1) or (PPP2R1A and PPP2CA) or (PPP2CB and PPP2R1A and PPP2R2A) or PPP5C or PHLPP2 or CTDP1 or PPP2R3A or PPP2R2C or DUSP13B or DUSP12 or PHLPP1 or SSH1 or PPEF1 or PPM1F or CDKN3 or PPM1A or PPP3CB or DUSP3 or PTPMT1 or DUSP16 or EPM2A or DUSP22 or PPM1G or PPP6C or PPP1R3C or DUSP1 or DUSP4 or PPP3CC or RPAP2 or STYXL1 or DUSP9 or PPP1R1B or ILKAP or DUSP26 or PPP1R1A or PPP2R1B or PPM1B or DUSP5 or DUSP6 or SSH2 or DUSP10 or DUSP11 or CTDSP1 or CTDSPL or DUSP15 or PPP4C or PPP1R3A or PPEF2 or PPP2R2B or DUSP2 or DUSP23 or SSU72 or DUSP19 or PPM1K or DUSP7 or PPM1M or UBLCP1 or DUSP18 or PPP2R3B or PPM1D or PPP1CA or SSH3 or PPM1E or CTDSP2 or PPP1R2 or DUSP8 or PPP1CC or PPP3R2 or DUSP28 or DUSP29 or DUSP21 or STYXL2 or PPP1CB or PGAM5 or DUSP14
   KEGG R00164; MetaNetX MNXR106415 Closed in the default model.